Lactobacillus aquaticus DSM 21051 (Tjmoutinho/Lactobacillus): Glycolysis / Gluconeogenesis
Organism: Liquorilactobacillus aquaticus DSM 21051
19 reactions and 28 genes.
The model file names no subsystems; reactions are grouped by the subsystem or pathway that their identifiers have in BiGG, VMH, KEGG or MetaCyc, so a group may be only a fragment of its pathway.

reaction | equation | compartment | EC | gene rule | PMID
ITP:oxaloacetate carboxy-lyase (adding ITP; phosphoenolpyruvate-forming) | Oxaloacetate + ITP ⇌ CO2 + Phosphoenolpyruvate + IDP | cytosol | 4.1.1.32 | 1423725_._3_._peg_._900 | -
ATP:pyruvate 2-O-phosphotransferase | ATP + Pyruvate ⇌ ADP + Phosphoenolpyruvate + H+ | cytosol | 2.7.1.40 | 1423725_._3_._peg_._663 | -
2-phospho-D-glycerate hydro-lyase (phosphoenolpyruvate-forming) | 2-Phospho-D-glycerate ⇌ H2O + Phosphoenolpyruvate | cytosol | 4.2.1.11 | 1423725_._3_._peg_._1361 | -
Salicin 6-phosphate glucohydrolase | H2O + Salicin-6P → beta-D-Glucose 6-phosphate + Saligenin | cytosol | 3.2.1.86 | (1423725_._3_._peg_._1850 or 1423725_._3_._peg_._322 or 1423725_._3_._peg_._323) or (1423725_._3_._peg_._1850 or 1423725_._3_._peg_._322 or 1423725_._3_._peg_._323) | -
beta-D-Glucose 6-phosphate ketol-isomerase | beta-D-Glucose 6-phosphate ⇌ D-fructose-6-phosphate | cytosol | 5.3.1.9 | 1423725_._3_._peg_._1793 | -
ATP:beta-D-glucose 6-phosphotransferase | ATP + beta-D-Glucose ⇌ ADP + H+ + beta-D-Glucose 6-phosphate | cytosol | 2.7.1.1, 2.7.1.2 | 1423725_._3_._peg_._911 | -
alpha-D-Glucose 6-phosphate ketol-isomerase | D-glucose-6-phosphate ⇌ beta-D-Glucose 6-phosphate | cytosol | 5.1.3.15, 5.3.1.9 | 1423725_._3_._peg_._1793 | -
D-Glyceraldehyde-3-phosphate:NAD+ oxidoreductase(phosphorylating) | NAD + Phosphate + Glyceraldehyde3-phosphate ⇌ NADH + H+ + 1,3-Bisphospho-D-glycerate | cytosol | 1.2.1.12, 1.2.1.59 | 1423725_._3_._peg_._1364 | -
ATP:3-phospho-D-glycerate 1-phosphotransferase | ATP + 3-Phosphoglycerate ⇌ ADP + 1,3-Bisphospho-D-glycerate | cytosol | 2.7.2.3 | 1423725_._3_._peg_._1363 | -
3-phospho-D-glycerate 1,2-phosphomutase | H+ + 1,3-Bisphospho-D-glycerate ⇌ DPG | cytosol | 5.4.2.1, 5.4.2.4 | 1423725_._3_._peg_._1376 | -
GTP:oxaloacetate carboxy-lyase (adding GTP;phosphoenolpyruvate-forming) | Oxaloacetate + GTP → CO2 + GDP + Phosphoenolpyruvate | cytosol | 4.1.1.32 | 1423725_._3_._peg_._900 | -
(S)-Lactate:NAD+ oxidoreductase | NAD + L-Lactate ⇌ NADH + Pyruvate + H+ | cytosol | 1.1.1.27 | (1423725_._3_._peg_._1077 or 1423725_._3_._peg_._2260 or 1423725_._3_._peg_._479 or 1423725_._3_._peg_._53) or (1423725_._3_._peg_._1077 or 1423725_._3_._peg_._2260 or 1423725_._3_._peg_._479 or 1423725_._3_._peg_._53) | -
pyruvate:thiamin diphosphate acetaldehydetransferase (decarboxylating) | Pyruvate + TPP + H+ → CO2 + 2-Hydroxyethyl-ThPP | cytosol | 1.2.4.1, 2.2.1.6, 4.1.1.1 | 1423725_._3_._peg_._1970 or 1423725_._3_._peg_._1717 or (1423725_._3_._peg_._471 and 1423725_._3_._peg_._472) | -
2-(alpha-Hydroxyethyl)thiamine diphosphate:lipoamide | Lipoamide + 2-Hydroxyethyl-ThPP ⇌ TPP + S-Acetyldihydrolipoamide | cytosol | 1.2.4.1 | 1423725_._3_._peg_._471 and 1423725_._3_._peg_._472 | -
acetyl-CoA:enzyme N6-(dihydrolipoyl)lysine S-acetyltransferase | Acetyl-CoA + Dihydrolipoamide ⇌ CoA + S-Acetyldihydrolipoamide | cytosol | 2.3.1.12 | 1423725_._3_._peg_._470 or 1423725_._3_._peg_._293 | -
D-glyceraldehyde-3-phosphate aldose-ketose-isomerase | Glyceraldehyde3-phosphate ⇌ Glycerone-phosphate | cytosol | 5.3.1.1 | 1423725_._3_._peg_._1362 | -
Arbutin 6-phosphate glucohydrolase | H2O + Arbutin-6P → Quinol + beta-D-Glucose 6-phosphate | cytosol | 3.2.1.86 | (1423725_._3_._peg_._1850 or 1423725_._3_._peg_._322 or 1423725_._3_._peg_._323) or (1423725_._3_._peg_._1850 or 1423725_._3_._peg_._322 or 1423725_._3_._peg_._323) | -
2-Phospho-D-glycerate 2,3-phosphomutase | 2-Phospho-D-glycerate ⇌ 3-Phosphoglycerate | cytosol | 5.4.2.1, 5.4.2.11, 5.4.2.12 | 1423725_._3_._peg_._1112 or 1423725_._3_._peg_._1452 or 1423725_._3_._peg_._2075 or 1423725_._3_._peg_._239 or 1423725_._3_._peg_._253 | -
Ethanol:NAD+ oxidoreductase | NAD + Ethanol ⇌ NADH + H+ + Acetaldehyde | cytosol | 1.1.1.1, 1.1.1.71 | 1423725_._3_._peg_._2033 or 1423725_._3_._peg_._2033 | -

Genes: 1423725_._3_._peg_._471, 1423725_._3_._peg_._472, 1423725_._3_._peg_._900, 1423725_._3_._peg_._663, 1423725_._3_._peg_._1850, 1423725_._3_._peg_._322, 1423725_._3_._peg_._323, 1423725_._3_._peg_._1364, 1423725_._3_._peg_._1793, 1423725_._3_._peg_._1077, 1423725_._3_._peg_._2260, 1423725_._3_._peg_._479, 1423725_._3_._peg_._53, 1423725_._3_._peg_._1362, 1423725_._3_._peg_._470, 1423725_._3_._peg_._293, 1423725_._3_._peg_._911, 1423725_._3_._peg_._1363, 1423725_._3_._peg_._1112, 1423725_._3_._peg_._1452, 1423725_._3_._peg_._2075, 1423725_._3_._peg_._239, 1423725_._3_._peg_._253, 1423725_._3_._peg_._2033, 1423725_._3_._peg_._1970, 1423725_._3_._peg_._1717, 1423725_._3_._peg_._1361, 1423725_._3_._peg_._1376